KBase model GCF_000013025.1: Lysine degradation
Organism: Hyphomonas neptunium ATCC 15444
3 reactions and 13 genes.
The model file names no subsystems; reactions are grouped by the subsystem or pathway that their identifiers have in BiGG, VMH, KEGG or MetaCyc, so a group may be only a fragment of its pathway.

reaction | equation | compartment | EC | gene rule | PMID
rxn02916_c0: 6-Amino-2-oxohexanoate cyclation | 2-Oxo-6-aminocaproate -> H2O + H+ + delta1-Piperideine-2-carboxylate | cytosol | - | - | -
rxn00321_c0: L-Lysine 2,3-aminomutase | L-Lysine <-> L-beta-Lysine | cytosol | 5.4.3.2 | HNE_RS15530 | -
rxn00868_c0: Butanoyl-CoA:(acceptor) 2,3-oxidoreductase | NADH + H+ + Crotonyl-CoA -> NAD + Butyryl-CoA | cytosol | 1.3.1.44, 1.3.8.1 | HNE_RS12070 and HNE_RS04035 and HNE_RS02575 and HNE_RS13895 and HNE_RS13715 and HNE_RS13705 and HNE_RS03340 and HNE_RS16235 and HNE_RS05870 and HNE_RS13310 and HNE_RS01380 and HNE_RS05450 | -